One subsystem of Gut microbiome atlas model msp_0808, a genome-scale metabolic model of [Clostridium] sp. CAG:288 (metagenomic species pangenome msp_0808): 8 reactions.
The model file names no subsystems; reactions are grouped by the subsystem or pathway that their identifiers have in BiGG, VMH, KEGG or MetaCyc, so a group may be only a fragment of its pathway.

1. ATP:pyruvate,orthophosphate phosphotransferase, EC 2.7.9.1
   PPi + AMP + Phosphoenolpyruvate => ATP + Phosphate + Pyruvate + H+  (cytosol)

2. Acetyl-CoA:formate C-acetyltransferase, EC 2.3.1.54
   CoA + Pyruvate => Acetyl-CoA + Formate  (cytosol)

3. (S)-Malate:NADP+ oxidoreductase(oxaloacetate-decarboxylating), EC 1.1.1.38, 1.1.1.39, 1.1.1.40, 4.1.1.3
   NAD + L-Malate <=> NADH + CO2 + Pyruvate  (cytosol)

4. (S)-Malate:NADP+ oxidoreductase(oxaloacetate-decarboxylating), EC 1.1.1.38, 1.1.1.39, 1.1.1.40, 4.1.1.3
   NADP + L-Malate <=> NADPH + CO2 + Pyruvate  (cytosol)

5. (R)-Lactate:NAD+ oxidoreductase, EC 1.1.1.28
   NADH + Pyruvate + H+ => NAD + D-Lactate  (cytosol)

6. S-(2-Hydroxyacyl)glutathione hydrolase, EC 3.1.2.6
   H2O + (R)-S-Lactoylglutathione => GSH + H+ + D-Lactate  (cytosol)

7. NTP:pyruvate O2-phosphotransferase, EC 2.7.1.40
   Phosphoenolpyruvate + NDP => Pyruvate + NTP  (cytosol)

8. (R)-S-Lactoylglutathione methylglyoxal-lyase (isomerizing), EC 4.4.1.5
   (R)-S-Lactoylglutathione => GSH + 2-Oxopropanal  (cytosol)

Subsystem: Pyruvate metabolism